Lactobacillus salivarius strain KLF002 (Tjmoutinho/Lactobacillus), a genome-scale metabolic model of Ligilactobacillus salivarius: subsystems with one or two reactions
The model file names no subsystems; reactions are grouped by the subsystem or pathway that their identifiers have in BiGG, VMH, KEGG or MetaCyc, so a group may be only a fragment of its pathway.

Sphingolipid metabolism
- H2O + LacCer <=> Galactose + Glucocerebroside in the cytosol. beta-D-Galactosyl-1,4-beta-D-glucosylceramide galactohydrolase (EC 3.2.1.23), encoded by 1624__SBML_DOTVSBML_DOT__peg_._1627.
- H2O + LacCer <=> beta D-Galactose + Glucocerebroside in the cytosol. beta-D-Galactosyl-1,4-beta-D-glucosylceramide galactohydrolase (EC 3.2.1.23), encoded by 1624__SBML_DOTVSBML_DOT__peg_._1627.

Benzoate degradation
- NADP + (S)-3-Hydroxybutyryl-CoA <=> NADPH + H+ + Acetoacetyl-CoA in the cytosol. (S)-3-Hydroxybutanoyl-CoA:NADP+ oxidoreductase (EC 1.1.1.157), encoded by 1624__SBML_DOTVSBML_DOT__peg_._626 or 1624__SBML_DOTVSBML_DOT__peg_._626.
- H+ + 4-Carboxymuconolactone => CO2 + 3-oxoadipate-enol-lactone in the cytosol. 4-Carboxymuconolactone carboxy-lyase (EC 4.1.1.44), encoded by 1624__SBML_DOTVSBML_DOT__peg_._634.

Limonene and pinene degradation
- H2O + NAD + trans-2-Methyl-5-isopropylhexa-2,5-dienal <=> NADH + 2 H+ + trans-2-Methyl-5-isopropylhexa-2,5-dienoic acid in the cytosol. trans-2-Methyl-5-isopropylhexa-2,5-dienal dehydrogenase (EC 1.2.1.-), encoded by 1624__SBML_DOTVSBML_DOT__peg_._395.
- H2O + NAD + cis-2-Methyl-5-isopropylhexa-2,5-dienal <=> NADH + 2 H+ + cis-2-Methyl-5-isopropylhexa-2,5-dienoic acid in the cytosol. cis-2-Methyl-5-isopropylhexa-2,5-dienal dehydrogenase (EC 1.2.1.-), encoded by 1624__SBML_DOTVSBML_DOT__peg_._395.

S-adenosyl-L-methionine cycle I
- S-Ribosylhomocysteine => Homocysteine + 4-5-dihydroxy-2-3-pentanedione in the cytosol. S-ribosylhomocysteine lyase (EC 4.4.1.21), encoded by 1624__SBML_DOTVSBML_DOT__peg_._191.

glycerol-3-phosphate to cytochrome bo oxidase electron transfer
- Glycerol-3-phosphate + Ubiquinone-8 => Glycerone-phosphate + Ubiquinol-8 in the cytosol. sn-glycerol 3-phosphate:ubiquinone-8 oxidoreductase (EC 1.1.5.3, 1.1.99.5), encoded by 1624__SBML_DOTVSBML_DOT__peg_._652.
- Glycerol-3-phosphate + 2-Demethylmenaquinone 8 => Glycerone-phosphate + 2-Demethylmenaquinol 8 in the cytosol. anaerobic glycerol-3-phosphate dehydrogenase (EC 1.1.5.3, 1.1.99.5), encoded by 1624__SBML_DOTVSBML_DOT__peg_._652.

(aminomethyl)phosphonate degradation
- H2O + PPi => 2 Phosphate + H+ in the cytosol. diphosphate phosphohydrolase (EC 3.6.1.1), encoded by 1624__SBML_DOTVSBML_DOT__peg_._957.

beta-Alanine metabolism
- H2O + N-Acetyl-beta-alanine <=> Acetate + beta-Alanine in the cytosol. N-Acetyl-beta-alanine amidohydrolase (EC 3.5.1.21), encoded by 1624__SBML_DOTVSBML_DOT__peg_._268.
- beta-Alanyl-CoA <=> NH3 + Acrylyl-CoA in the cytosol. beta-alanyl-CoA ammonia-lyase (acryloyl-CoA-forming) (EC 4.3.1.6), encoded by 1624__SBML_DOTVSBML_DOT__peg_._1716 or 1624__SBML_DOTVSBML_DOT__peg_._389.

Phosphonate and phosphinate metabolism
- CTP + Ciliatine <=> PPi + H+ + CMPciliatine in the cytosol. CTP:ethanolamine-phosphate cytidylyltransferase (EC 2.7.7.14), encoded by 1624__SBML_DOTVSBML_DOT__peg_._2174.

Ascorbate and aldarate metabolism
- D-Mucic acid => H2O + 5-Dehydro-4-deoxy-D-glucarate in the cytosol. galactarate hydro-lyase (5-dehydro-4-deoxy-D-glucarate-forming) (EC 4.2.1.42), encoded by 1624__SBML_DOTVSBML_DOT__peg_._793.
- Phosphate + H+ + GDP-L-galactose <=> GDP + L-Galactose 1-phosphate in the cytosol. rxn07493 (EC 2.7.7.-, 2.7.7.69), encoded by 1624__SBML_DOTVSBML_DOT__peg_._2232.

2-deoxy-D-glucose 6-phosphate degradation
- NAD + 2-Deoxy-D-gluconate <=> NADH + H+ + 3-Dehydro-2-deoxy-D-gluconate in the cytosol. 2-deoxy-D-gluconate 3-dehydrogenase (EC 1.1.1.125), encoded by 1624__SBML_DOTVSBML_DOT__peg_._1542.

pyruvate fermentation to opines
- H2O + NAD + beta-Alanopine <=> NADH + Pyruvate + H+ + beta-Alanine in the cytosol. N-(D-1-carboxyethyl)-beta-alanine:NAD+ oxidoreductase (beta-alanine-forming) (EC 1.5.1.26), encoded by 1624__SBML_DOTVSBML_DOT__peg_._2229.

L-proline biosynthesis II (from arginine)
- H2O + 2 H+ + Citrulline <=> CO2 + NH3 + Ornithine in the cytosol. L-Citrulline N5-carbamoyldihydrolase (EC 3.5.1.20), encoded by 1624__SBML_DOTVSBML_DOT__peg_._10 or 1624__SBML_DOTVSBML_DOT__peg_._1554 or 1624__SBML_DOTVSBML_DOT__peg_._1820.

poly(ribitol phosphate) wall teichoic acid biosynthesis I (B. subtilis)
- UDP-N-acetyl-D-mannosamine + Undecaprenyl diphospho N-acetyl-glucosamine <=> UDP + N-Acetyl-beta-D-mannosaminyl-1,4-N-acetyl-D- glucosaminyldiphosphoundecaprenol in the cytosol. UDP-N-acetyl-D-mannosamine:N-acetyl-beta-D-glucosaminyldiphosphoundecaprenol beta-1,4-N-acetylmannosaminyltransferase (EC 2.4.1.187), encoded by 1624__SBML_DOTVSBML_DOT__peg_._475.

fructan biosynthesis
- 2 Sucrose <=> D-Glucose + 1F-beta-D-Fructosylsucrose in the cytosol. sucrose:sucrose 1'-beta-D-fructosyltransferase (EC 2.4.1.99), encoded by 1624__SBML_DOTVSBML_DOT__peg_._476.

glycerol degradation I
- Glycerol [cytosol] <=> Glycerol [extracellular]. glycerol transport in/out via diffusion reversible, encoded by 1624__SBML_DOTVSBML_DOT__peg_._1025 or 1624__SBML_DOTVSBML_DOT__peg_._651 or 1624__SBML_DOTVSBML_DOT__peg_._695.

citrate lyase activation
- ATP + Dephospho-CoA <=> Adenine + 2'-(5''-triphosphoribosyl)-3'-dephospho-CoA in the cytosol. ATP:3'-dephospho-CoA 5-triphosphoribosyltransferase (EC 2.4.2.52, 2.7.8.25), encoded by 1624__SBML_DOTVSBML_DOT__peg_._1640.

Butirosin and neomycin biosynthesis
- NADH + FMN + 2 H+ => NAD + FMNH2 in the cytosol. FMNH2:NAD+ oxidoreductase (EC 1.5.1.-, 1.5.1.29, 1.5.1.39), encoded by 1624__SBML_DOTVSBML_DOT__peg_._302 or 1624__SBML_DOTVSBML_DOT__peg_._303.

Clavulanic acid biosynthesis
- L-Arginine + Glyceraldehyde3-phosphate <=> Phosphate + H+ + L-N2-(2-Carboxyethyl)arginine in the cytosol. rxn03762 (EC 2.5.1.66), encoded by 1624__SBML_DOTVSBML_DOT__peg_._1468 or 1624__SBML_DOTVSBML_DOT__peg_._427.

Riboflavin metabolism
- ATP + Riboflavin <=> ADP + FMN + H+ in the cytosol. ATP:riboflavin 5'-phosphotransferase (EC 2.7.1.26), encoded by 1624__SBML_DOTVSBML_DOT__peg_._1104 and 1624__SBML_DOTVSBML_DOT__peg_._1104.
- ATP + FMN => PPi + FAD in the cytosol. ATP:FMN adenylyltransferase (EC 2.7.7.2), encoded by 1624__SBML_DOTVSBML_DOT__peg_._1104 and 1624__SBML_DOTVSBML_DOT__peg_._1104.

Aminobenzoate degradation
- H2O + Benzamide => NH3 + Benzoate in the cytosol. Acylamide aminohydrolase (EC 3.5.1.4), encoded by 1624__SBML_DOTVSBML_DOT__peg_._1616.
- H2O + 4-Nitrophenyl phosphate => Phosphate + PNP in the cytosol. 4-Nitrophenyl phosphate phosphohydrolase (EC 3.1.3.1, 3.1.3.2, 3.1.3.41), encoded by 1624__SBML_DOTVSBML_DOT__peg_._1528.

acetyl-CoA fermentation to butanoate II
- NADP + 3-Hydroxybutanoyl-CoA <=> NADPH + 2 H+ + Acetoacetyl-CoA in the cytosol. (S)-3-Hydroxybutanoyl-CoA:NADP+ oxidoreductase (EC 1.1.1.157, 1.1.1.36), encoded by 1624__SBML_DOTVSBML_DOT__peg_._626.

Synthesis and degradation of ketone bodies
- H2O + Acetyl-CoA + Acetoacetyl-CoA => CoA + H+ + HMG-CoA in the cytosol. acetyl-CoA:acetoacetyl-CoA C-acetyltransferase (thioester-hydrolysing, carboxymethyl-forming) (EC 2.3.3.10, 4.1.3.5), encoded by 1624__SBML_DOTVSBML_DOT__peg_._886.

Ether lipid metabolism
- CMP + 2 H+ + Plasmenylethanolamine <=> CDPethanolamine + 1-Alkenyl-2-acylglycerol in the cytosol. rxn07261 (EC 2.7.8.1), encoded by 1624__SBML_DOTVSBML_DOT__peg_._849.
- CDPethanolamine + 1-Alkyl-2-acylglycerol <=> CMP + 2 H+ + 1-Alkyl-2-acylglycerophosphoethanolamine in the cytosol. CDPethanolamine:1-alkyl-2-acylglycerol ethanolaminephosphotransferase (EC 2.7.8.1), encoded by 1624__SBML_DOTVSBML_DOT__peg_._849.

Lipoic acid metabolism
- ATP + Lipoate <=> PPi + Lipoyl-AMP in the cytosol. ATP:lipoate adenylyltransferase (EC 2.7.7.63), encoded by 1624__SBML_DOTVSBML_DOT__peg_._612.

succinoglycan biosynthesis
- UDP-galactose + Undecaprenylphosphate <=> UMP + alpha-D-Galactosyl-diphosphoundecaprenol in the cytosol. UDP galactose:undecaprenyl-phosphate galactose phosphotransferase (EC 2.7.8.6), encoded by 1624__SBML_DOTVSBML_DOT__peg_._776.

superpathway of chorismate metabolism
- H2O + GTP => Formate + H+ + 7,8-Dihydroneopterin 3'-triphosphate in the cytosol. GTP 7,8-8,9-dihydrolase (EC 3.5.4.16), encoded by 1624__SBML_DOTVSBML_DOT__peg_._1916.
- 1-4-Dihydroxy-2-naphthoate + Farnesylfarnesylgeraniol => CO2 + PPi + 2-Demethylmenaquinol 8 in the cytosol. 1,4-dihydroxy-2-naphthoate octaprenyltransferase (EC 2.5.1.74), no gene assigned.

Polycyclic aromatic hydrocarbon degradation
- H2O + NAD + 1-Hydroxy-2-naphthaldehyde <=> NADH + 2 H+ + 1-Hydroxy-2-naphthoate in the cytosol. rxn03921 (EC 1.2.1.-), encoded by 1624__SBML_DOTVSBML_DOT__peg_._395.
- H2O + NAD + o-Formylbenzoic acid <=> NADH + 2 H+ + Phthalate in the cytosol. 2-formylbenzoate:NAD+ oxidoreductase (EC 1.2.1.78), encoded by 1624__SBML_DOTVSBML_DOT__peg_._395.

Lysine degradation
- 2-Oxo-6-aminocaproate => H2O + H+ + delta1-Piperideine-2-carboxylate in the cytosol. 6-Amino-2-oxohexanoate cyclation, no gene assigned.
- H2O + NADP + Lysopine <=> NADPH + Pyruvate + L-Lysine + H+ in the cytosol. N2-(D-1-carboxylethyl)-L-lysine:NADP+ oxidoreductase (L-lysine-forming) (EC 1.5.1.16), encoded by 1624__SBML_DOTVSBML_DOT__peg_._473.

Chloroalkane and chloroalkene degradation
- NAD + trans-3-Chloro-2-propene-1-ol <=> NADH + H+ + 3-Chloroallyl aldehyde in the cytosol. trans-3-Chloro-2-propene-1-ol:NAD+ oxidoreductase (EC 1.1.1.1), encoded by 1624__SBML_DOTVSBML_DOT__peg_._1260 or 1624__SBML_DOTVSBML_DOT__peg_._1600.
- NAD + cis-3-Chloro-2-propene-1-ol <=> NADH + H+ + cis-3-Chloroallyl aldehyde in the cytosol. cis-3-Chloro-2-propene-1-ol:NAD+ oxidoreductase (EC 1.1.1.1), encoded by 1624__SBML_DOTVSBML_DOT__peg_._1260 or 1624__SBML_DOTVSBML_DOT__peg_._1600.

Flavone and flavonol biosynthesis
- S-Adenosyl-L-methionine + Apigenin <=> S-Adenosyl-homocysteine + H+ + Acacetin in the cytosol. S-Adenosyl-L-methionine:5,7,4'-trihydroxyflavone 4'-O-methyltransferase (EC 2.1.1.75), encoded by 1624__SBML_DOTVSBML_DOT__peg_._1900.

Butanoate metabolism
- ACTN <=> (S)-Acetoin in the cytosol. (R)-Acetoin racemase (EC 5.1.2.4), encoded by 1624__SBML_DOTVSBML_DOT__peg_._1561.

rubber biosynthesis
- Isopentenyldiphosphate + Farnesyldiphosphate => PPi + H+ + trans,trans,cis-Geranylgeranyl diphosphate in the cytosol. Farnesyl diphosphate:Isopentenyl diphosphate farnesyl cistransferase (EC 2.5.1.-), encoded by 1624__SBML_DOTVSBML_DOT__peg_._1116.

Nitrogen metabolism
- H2O + NADP + Nitrite <=> NADPH + H+ + Nitrate in the cytosol. nitrite:NADP+ oxidoreductase (EC 1.7.1.2, 1.7.1.3), encoded by 1624__SBML_DOTVSBML_DOT__peg_._922.

sophoraflavanone G biosynthesis
- DMAPP + Leachianone G <=> PPi + H+ + Sophoraflavanone G in the cytosol. dimethylallyl-diphosphate:leachianone-G 2''-dimethylallyltransferase (EC 2.5.1.71), encoded by 1624__SBML_DOTVSBML_DOT__peg_._914.

glycerol degradation V
- Phosphoenolpyruvate + Glycerone <=> Pyruvate + Glycerone-phosphate in the cytosol. Phosphoenolpyruvate:glycerone phosphotransferase (EC 2.7.1.121), encoded by 1624__SBML_DOTVSBML_DOT__peg_._1024 or 1624__SBML_DOTVSBML_DOT__peg_._1024 or 1624__SBML_DOTVSBML_DOT__peg_._1023 or 1624__SBML_DOTVSBML_DOT__peg_._1022.

heterolactic fermentation
- NAD + 6-Phospho-D-gluconate <=> NADH + CO2 + D-Ribulose5-phosphate in the cytosol. rxn11040 (EC 1.1.1.343, 1.1.1.44), encoded by 1624__SBML_DOTVSBML_DOT__peg_._445.

ATP biosynthesis
- ADP [cytosol] + Phosphate [cytosol] + 4 H+ [extracellular] <=> H2O [cytosol] + ATP [cytosol] + 3 H+ [cytosol]. F(1)-ATPase (EC 3.6.3.14, 7.1.2.2), encoded by 1624__SBML_DOTVSBML_DOT__peg_._1862 and 1624__SBML_DOTVSBML_DOT__peg_._1863 and 1624__SBML_DOTVSBML_DOT__peg_._1864 and 1624__SBML_DOTVSBML_DOT__peg_._1865 and 1624__SBML_DOTVSBML_DOT__peg_._1866.

Citrate cycle (TCA cycle)
- L-Malate <=> H2O + Fumarate in the cytosol. (S)-malate hydro-lyase (fumarate-forming) (EC 4.2.1.2), encoded by 1624__SBML_DOTVSBML_DOT__peg_._1523.

Lipopolysaccharide biosynthesis
- CTP + KDO => PPi + H+ + CMP-KDO in the cytosol. CTP:3-deoxy-D-manno-octulosonate cytidylyltransferase (EC 2.7.7.38), encoded by 1624__SBML_DOTVSBML_DOT__peg_._1115.

superpathway of methylglyoxal degradation
- D-Lactate + Ubiquinone-8 => Pyruvate + Ubiquinol-8 in the cytosol. D-lactate dehydrogenase (EC 1.1.-.-, 1.1.2.4, 1.1.5.-), encoded by 1624__SBML_DOTVSBML_DOT__peg_._1582 or 1624__SBML_DOTVSBML_DOT__peg_._392.

aerobic respiration I (cytochrome c)
- NADH + H+ + Ubiquinone-8 => NAD + Ubiquinol-8 in the cytosol. dihydronicotinamide adenine dinucleotide-coenzyme Q reductase (EC 1.6.5.2, 1.6.5.3, 1.6.5.9), encoded by 1624__SBML_DOTVSBML_DOT__peg_._1181 or 1624__SBML_DOTVSBML_DOT__peg_._1697 or 1624__SBML_DOTVSBML_DOT__peg_._628.

lactose degradation II
- H2O + 3-Ketolactose <=> beta-D-Glucose + 3-Keto-beta-D-galactose in the cytosol. 3-Ketolactose galactohydrolase (EC 3.2.1.23), encoded by 1624__SBML_DOTVSBML_DOT__peg_._1627.

Toluene degradation
- NAD + (Hydroxymethylphenyl)succinyl-CoA <=> NADH + H+ + Benzoylsuccinyl-CoA in the cytosol. (3S)-3-Hydroxyacyl-CoA:NAD+ oxidoreductase (EC 1.1.1.35), encoded by 1624__SBML_DOTVSBML_DOT__peg_._626.

Carotenoid biosynthesis
- Violaxanthin <=> Neoxanthin in the cytosol. violaxanthin-neoxanthin isomerase (epoxide-opening) (EC 5.3.99.9), encoded by 1624__SBML_DOTVSBML_DOT__peg_._1083 or 1624__SBML_DOTVSBML_DOT__peg_._1380 or 1624__SBML_DOTVSBML_DOT__peg_._296 or 1624__SBML_DOTVSBML_DOT__peg_._482.
- 9'-cis-Neoxanthin <=> 9-cis-Violaxanthin in the cytosol. violaxanthin-neoxanthin isomerase (epoxide-opening) (EC 5.3.99.9), encoded by 1624__SBML_DOTVSBML_DOT__peg_._1083 or 1624__SBML_DOTVSBML_DOT__peg_._1380 or 1624__SBML_DOTVSBML_DOT__peg_._296 or 1624__SBML_DOTVSBML_DOT__peg_._482.

Cyanoamino acid metabolism
- (Z)-Phenylacetaldehyde oxime <=> H2O + Benzyl cyanide in the cytosol. (Z)-phenylacetaldehyde-oxime hydro-lyase (EC 4.99.1.7), encoded by 1624__SBML_DOTVSBML_DOT__peg_._1848.

Metabolism of xenobiotics by cytochrome P450
- NADH + H+ + Chloral hydrate <=> H2O + NAD + Trichloroethanol in the cytosol. Trichloroethanol:NAD+ oxidoreductase (EC 1.1.1.1), encoded by 1624__SBML_DOTVSBML_DOT__peg_._1260 or 1624__SBML_DOTVSBML_DOT__peg_._1600.

Glycosphingolipid biosynthesis - ganglio series
- CMP-N-acetylneuraminate + GM3 <=> CMP + H+ + GD3 in the cytosol. CMP-N-acetylneuraminate:alpha-N-acetylneuraminyl-2,3-beta-D-galactoside alpha-2,8-N-acetylneuraminyltransferase (EC 2.4.99.8), encoded by 1624__SBML_DOTVSBML_DOT__peg_._896.
- H2O + GM1 <=> Galactose + GM2 in the cytosol. D-Galactosyl-N-acetyl-D-galactosaminyl-(N-acetylneuraminyl)-D- galactosyl-D-glucosylceramide galactohydrolase (EC 3.2.1.23), encoded by 1624__SBML_DOTVSBML_DOT__peg_._1627.

L-methionine salvage from L-homocysteine
- Homocysteine + S-Methyl-L-methionine <=> 2 L-Methionine + H+ in the cytosol. S-methylmethionine homocysteine transmethylase (EC 2.1.1.10), encoded by 1624__SBML_DOTVSBML_DOT__peg_._1967.

L-lysine biosynthesis V
- NADPH + H+ + N2-Acetyl-L-aminoadipyl-delta-phosphate => NADP + Phosphate + N2-Acetyl-L-aminoadipate semialdehyde in the cytosol. rxn04658 (EC 1.2.1.-), encoded by 1624__SBML_DOTVSBML_DOT__peg_._395.

Drug metabolism - other enzymes
- PRPP + 5-FU <=> PPi + 5-Fluorouridine monophosphate in the cytosol. 5-fluorouridine monophosphate:diphosphate phospho-alpha-D-ribosyl-transferase (EC 2.4.2.10), encoded by 1624__SBML_DOTVSBML_DOT__peg_._1474.
- H2O + H+ + 5'-Deoxy-5-fluorocytidine <=> NH3 + Doxifluridine in the cytosol. 5'-deoxy-5-fluorocytidine aminohydrolase (EC 3.5.4.5), encoded by 1624__SBML_DOTVSBML_DOT__peg_._893.

Styrene degradation
- H2O + Acrylamide => NH3 + Acrylate in the cytosol. AMID5 (EC 3.5.1.4), encoded by 1624__SBML_DOTVSBML_DOT__peg_._1616.

C5-Branched dibasic acid metabolism
- CO2 + 2-Oxobutyrate <=> H+ + Methyloxaloacetate in the cytosol. methyloxaloacetate carboxy-lyase (2-oxobutanoate-forming) (EC 4.1.1.3), encoded by 1624__SBML_DOTVSBML_DOT__peg_._2254.

Tyrosine metabolism
- O2 + 2 p-hydroxyphenylpyruvate <=> 2 CO2 + 2 4-Hydroxyphenylacetate in the cytosol. 4-Hydroxyphenylpyruvate:oxygen oxidoreductase (decarboxylating) (EC 1.2.3.13), encoded by 1624__SBML_DOTVSBML_DOT__peg_._1355 or 1624__SBML_DOTVSBML_DOT__peg_._46.
- NAD + 3,4-Dihydroxyphenylethyleneglycol <=> NADH + H+ + 3,4-Dihydroxymandelaldehyde in the cytosol. 3,4-Dihydroxyphenylethyleneglycol:NAD+ oxidoreductase (EC 1.1.1.1), encoded by 1624__SBML_DOTVSBML_DOT__peg_._1260 or 1624__SBML_DOTVSBML_DOT__peg_._1600.

sedoheptulose bisphosphate bypass
- ATP + Sedoheptulose7-phosphate <=> ADP + H+ + Sedoheptulose 1,7-bisphosphate in the cytosol. ATP:Sedoheptulose 7-phosphate 1-phosphotransferase (EC 2.7.1.11), encoded by 1624__SBML_DOTVSBML_DOT__peg_._829 or (1624__SBML_DOTVSBML_DOT__peg_._1009 or 1624__SBML_DOTVSBML_DOT__peg_._1816).

Polyketide sugar unit biosynthesis
- dTDP-4-amino-4,6-dideoxy-D-glucose <=> NH3 + dTDP-3-oxo-4,6-dideoxy-D-glucose in the cytosol. dTDP-4-amino-4,6-dideoxy-D-glucose ammonia-lyase(dTDP-3-oxo-4,6-dideoxy-D-glucose-forming) (EC 4.3.1.-), encoded by 1624__SBML_DOTVSBML_DOT__peg_._2053 or 1624__SBML_DOTVSBML_DOT__peg_._2054.

pentose phosphate pathway (oxidative branch) I
- NADP + D-glucose-6-phosphate <=> NADPH + H+ + 6-phospho-D-glucono-1-5-lactone in the cytosol. D-glucose-6-phosphate:NADP+ 1-oxidoreductase (EC 1.1.1.363, 1.1.1.49), encoded by 1624__SBML_DOTVSBML_DOT__peg_._1122.

2'-deoxymugineic acid phytosiderophore biosynthesis
- 3 S-Adenosyl-L-methionine <=> 4 H+ + 3 5-Methylthioadenosine + Nicotianamine in the cytosol. S-adenosyl-L-methionine:S-adenosyl-L-methionine 3-amino-3-carboxypropyltransferase (EC 2.5.1.43), encoded by 1624__SBML_DOTVSBML_DOT__peg_._1092.

superpathway of pentose and pentitol degradation
- D-Arabinonate <=> H2O + 2-Dehydro-3-deoxy-D-xylonate in the cytosol. D-Arabinonate hydro-lyase (EC 4.2.1.5), encoded by 1624__SBML_DOTVSBML_DOT__peg_._1013.

L-isoleucine degradation I
- NAD + CoA + 3MOP => NADH + CO2 + 2-Methylbutyryl-CoA in the cytosol. (S)-3-methyl-2-oxopentanoate:NAD+ 2-oxidoreductase (CoA-methylbutanoylating) (EC 1.2.1.-, 1.2.1.25), no gene assigned.

superpathway of ergosterol biosynthesis I
- NADP + 2 PPi + H+ + Supraene => NADPH + 2 Farnesyldiphosphate in the cytosol. Squalene synthase (EC 2.5.1.21), no gene assigned.

enterobacterial common antigen biosynthesis
- UDP-N-acetylglucosamine + Undecaprenylphosphate => UMP + Undecaprenyl diphospho N-acetyl-glucosamine in the cytosol. UDP-N-acetyl-D-glucosamine:undecaprenyl-phosphate N-acetyl-D-glucosamine phosphotransferase (EC 2.7.8.33), no gene assigned.

L-leucine degradation I
- NAD + CoA + 4MOP => NADH + CO2 + Isovaleryl-CoA in the cytosol. 4-methyl-2-oxopentanoate:NAD+ oxidoreductase (CoA-mehtylpropanoylating) (EC 1.2.1.25), no gene assigned.